Riboflavin metabolism in Enterobacter cloacae subsp. cloacae (strain ATCC 13047 / DSM 30054 / NBRC 13535 / NCDC 279-56)
Subsystem of Path2Models BMID000000140774, a genome-scale metabolic model of Enterobacter cloacae subsp. cloacae (strain ATCC 13047 / DSM 30054 / NBRC 13535 / NCDC 279-56). It holds 12 reactions and 9 genes.
The model assigns no subsystems; reactions are grouped by the KEGG pathway of their KEGG reaction, so a group may be only a fragment of its pathway. Arrows are two-way because the pipeline did not curate directions.

1. ATP:FMN adenylyltransferase, EC 2.7.7.2
   H(+) + ATP + flavin mononucleotide ⇌ diphosphate(3-) + FAD  (intracellular)
   Genes: ECL_00833

2. GTP 7,8-8,9-dihydrolase (diphosphate-forming), EC 3.5.4.25
   3 H2O + GTP ⇌ 2 H(+) + diphosphate(3-) + formate + 2,5-diamino-4-hydroxy-6-(5-phosphonatoribosylamino)pyrimidine(3-)  (intracellular)
   Genes: ECL_01744

3. 2,5-Diamino-6-hydroxy-4-(5-phosphoribosylamino)-pyrimidine 2-aminohydrolase, EC 3.5.4.26
   H(+) + H2O + 2,5-diamino-4-hydroxy-6-(5-phosphonatoribosylamino)pyrimidine(3-) ⇌ NH4(+) + 5-amino-6-(5-phospho-D-ribosylamino)uracil  (intracellular)
   Genes: ECL_01172

4. 5-amino-6-(5-phosphoribitylamino)uracil:NADP+ 1'-oxidoreductase, EC 1.1.1.193
   H(+) + 5-amino-6-(5-phospho-D-ribosylamino)uracil + NADPH ⇌ 5-amino-6-(5-phospho-D-ribitylamino)uracil + NADP(+)  (intracellular)
   Genes: ECL_01172

5. FMNH2:NADP+ oxidoreductase, EC 1.5.1.-, 1.5.1.29, 1.5.1.38, 1.5.1.39
   2 H(+) + flavin mononucleotide + NADPH ⇌ FMNH2 + NADP(+)  (intracellular)
   Genes: ECL_02702 or ECL_04953

6. FMNH2:NAD+ oxidoreductase, EC 1.5.1.-, 1.5.1.29, 1.5.1.39, 1.5.1.41, 1.5.1.42
   2 H(+) + NADH(2-) + flavin mononucleotide ⇌ FMNH2 + NAD(+)  (intracellular)
   Genes: ECL_04953 or ECL_02702

7. D-ribulose 5-phosphate formate-lyase (L-3,4-dihydroxybutan-2-one 4-phosphate-forming), EC 4.1.99.12
   H(+) + 1-deoxy-L-glycero-tetrulose 4-phosphate + formate ⇌ D-ribulose 5-phosphate(2-)  (intracellular)
   Genes: ECL_04376

8. riboflavin-5-phosphate phosphohydrolase (acid optimum), EC 3.1.3.-, 3.1.3.2
   H2O + flavin mononucleotide ⇌ riboflavin + phosphate  (intracellular)
   Genes: ECL_00313

9. ATP:riboflavin 5'-phosphotransferase, EC 2.7.1.26
   H(+) + flavin mononucleotide + ADP ⇌ riboflavin + ATP  (intracellular)
   Genes: ECL_00833

10. 6,7-Dimethyl-8-(1-D-ribityl)lumazine:6,7-dimethyl-8-(1-D-ribityl)lumazine 2,3-butanediyltransferase, EC 2.5.1.9
   H(+) + riboflavin + 5-amino-6-(D-ribitylamino)uracil ⇌ H(+) + 2 6,7-dimethyl-8-(1-D-ribityl)lumazine  (intracellular)
   Genes: ECL_02345

11. 5-amino-6-(D-ribitylamino)uracil butanedionetransferase, EC 2.5.1.78, 2.5.1.9
   H(+) + 6,7-dimethyl-8-(1-D-ribityl)lumazine + 2 H2O + phosphate ⇌ H(+) + 1-deoxy-L-glycero-tetrulose 4-phosphate + 5-amino-6-(D-ribitylamino)uracil  (intracellular)
   Genes: ECL_01173

12. CTP:riboflavin 5'-phosphotransferase, EC 2.7.1.161
   H(+) + CDP + flavin mononucleotide ⇌ riboflavin + CTP(3-)  (intracellular)
   Genes: ECL_00833

Genes: ECL_04376, ECL_00833, ECL_00313, ECL_01744, ECL_01172, ECL_01173, ECL_02345, ECL_02702, ECL_04953